1338035.3 (emmamglass/Bacterial_Pathogens_GENRE_Database), a genome-scale metabolic model of Campylobacter jejuni 32488: subsystems with one or two reactions
The model file names no subsystems; reactions are grouped by the subsystem or pathway that their identifiers have in BiGG, VMH, KEGG or MetaCyc, so a group may be only a fragment of its pathway.
Gene identifiers with a prefix, such as doe:DENOEST_0776, appear to be sequence matches in KEGG and can belong to other species.

Steroid degradation
1. androstenedione:acceptor Delta1-oxidoreductase, EC 1.3.99.4
   Androstenedione + A <-> AH2 + 1,4-Androstadiene-3,17-dione  (cytosol)
   Genes: doe:DENOEST_0776

superpathway of seleno-compound metabolism
1. O3-Acetyl-L-serine acetate-lyase (adding hydrogen sulfide), EC 2.5.1.47
   Selenide + O-Acetyl-L-serine <-> Selenocysteine + Acetate  (cytosol)
   Genes: cje:Cj0912c

Arachidonic acid metabolism
1. Phosphatidylcholine 2-acylhydrolase, EC 3.1.1.4
   Lecithin + H2O <-> Arachidonate + 2-Lysolecithin  (cytosol)
   Genes: cjz:M635_02450

Ether lipid metabolism
1. Plasmanylcholine 2-acylhydrolase, EC 3.1.1.4
   1-Radyl-2-acyl-sn-glycero-3-phosphocholine + H2O <-> Carboxylic acid + 1-Alkyl-sn-glycero-3-phosphocholine + H+  (cytosol)
   Genes: cjz:M635_02450
2. Plasmenylethanolamine 2-acylhydrolase, EC 3.1.1.4
   Plasmenylethanolamine + H2O <-> 1-Alkenylglycerophosphoethanolamine + Carboxylic acid + H+  (cytosol)
   Genes: cjz:M635_02450

Linoleic acid metabolism
1. Phosphatidylcholine 2-acylhydrolase, EC 3.1.1.4
   H2O + Lecithin <-> Linoleate + 2-Lysolecithin  (cytosol)
   Genes: cjz:M635_02450

alpha-Linolenic acid metabolism
1. rxn07650, EC 3.1.1.32
   H2O + Lecithin <-> Linolenate + 3-Lysolecithin  (cytosol)
   Genes: cjz:M635_02450
2. rxn07649, EC 3.1.1.4
   H2O + Lecithin <-> Linolenate + 2-Lysolecithin  (cytosol)
   Genes: cjz:M635_02450

Kdo transfer to lipid IVA III (Chlamydia)
1. Cmp-3-Deoxy-D-Manno-Oct-2-Ulosonate:(Kdo)2-Lipid Iva 3-Deoxy-D-Manno-Oct-2-Ulosonate Transferase [(2->8) Glycosidic Bond-Forming], EC 2.4.99.14
   CMP-KDO + kdo2-lipid iva <-> Kdo3-lipid IVA + CMP + H+  (cytosol)
   Genes: hhl:Halha_2401 or ntn:D5366_02860 or cjz:M635_07865 or hor:Hore_18890

Biosynthesis of unsaturated fatty acids
1. rxn07573, EC 1.1.1.-
   3-Oxostearoyl-CoA + NADPH + H+ <-> 3-Hydroxystearoyl-CoA + NADP  (cytosol)
   Genes: pmx:PERMA_1399 or ccol:BN865_08040c or cjs:CJS3_0424

Galactose metabolism
1. 4-epimerase, EC 5.1.3.2
   UDP-glucose <-> UDP-galactose  (cytosol)
   Genes: cjer:H730_06625

Phosphonate and phosphinate metabolism
1. Phosphoenolpyruvate 2,3-phosphonomutase, EC 5.4.2.9
   3-Phosphonopyruvate -> Phosphoenolpyruvate + H+  (cytosol)
   Genes: nja:NSJP_1710

Penicillin and cephalosporin biosynthesis
1. Penicillin hydrolase, EC 3.5.2.6
   Penam + H2O <-> Penicilloic acid + H+  (cytosol)
   Genes: pla:Plav_3016

Drug metabolism - other enzymes
1. 6-thioinosine 5'-monophosphate:NAD+ oxidoreductase, EC 1.1.1.205
   6-Thioinosine 5'-monophosphate + H2O + NAD <-> 6-Thioxanthine 5'-monophosphate + NADH + H+  (cytosol)
   Genes: net:Neut_2250 or cjz:M635_01000
2. 6-Thioxanthine 5'-Monophosphate:L-Glutamine Amido-Ligase (Amp-Forming), EC 6.3.5.2
   H2O + ATP + L-Glutamine + 6-Thioxanthine 5'-monophosphate <-> 6-Thioguanosine monophosphate + PPi + AMP + L-Glutamate + 3 H+  (cytosol)
   Genes: cjz:M635_01935

Carbon fixation in photosynthetic organisms
1. Transketolase, Putative, EC 2.2.1.1
   D-fructose-6-phosphate + Glyceraldehyde3-phosphate <-> D-Xylulose5-phosphate + D-Erythrose4-phosphate  (cytosol)
   Genes: cjz:M635_03915
2. Sedoheptulose 1,7-Bisphosphate D-Glyceraldehyde-3-Phosphate-Lyase, EC 4.1.2.-, 4.1.2.13
   Glycerone-phosphate + D-Erythrose4-phosphate <-> Sedoheptulose 1,7-bisphosphate  (cytosol)
   Genes: cjz:M635_07350

cyanate degradation
1. Carbonic acid hydro-lyase, EC 4.2.1.1
   H+ + H2CO3 <-> H2O + CO2  (cytosol)
   Genes: cjs:CJS3_0226

Cyanoamino acid metabolism
1. alpha-Aminopropiononitrile aminohydrolase, EC 3.5.5.1
   alpha-Aminopropiononitrile + 2 H2O + H+ <-> NH3 + D-Alanine  (cytosol)
   Genes: cjz:M635_00990
2. gamma-Amino-gamma-cyanobutanoate aminohydrolase, EC 3.5.5.1
   4-Amino-4-cyanobutanoic acid + 2 H2O <-> D-Glutamate + NH3  (cytosol)
   Genes: cjz:M635_00990

Styrene degradation
1. NIT2 (NITRILASE 2), EC 3.5.5.1
   PACT + NH3 -> Benzyl cyanide + 2 H2O + H+  (cytosol)
   Genes: cjz:M635_00990
2. Acrylamidase, EC 3.5.1.4
   Acrylamide + H2O -> Acrylate + NH3  (cytosol)
   Genes: lagg:B0E33_10030 or vei:Veis_0353

C5-Branched dibasic acid metabolism
1. Itaconate--CoA ligase (ADP-forming), EC 6.2.1.5
   Itaconate + ATP + CoA <-> Itaconyl-CoA + ADP + Phosphate  (cytosol)
   Genes: cjz:M635_07010 or cjj:CJJ81176_0559

Polyketide sugar unit biosynthesis
1. Dtdp-3-Amino-3,4,6-Trideoxy-D-Glucose:2-Oxoglutarate Aminotransferase, EC 2.6.1.-
   dTDP-3-oxo-4,6-dideoxy-D-glucose + L-Glutamate <-> dTDP-3-amino-3,4,6-trideoxy-D-glucose + 2-Oxoglutarate  (cytosol)
   Genes: acti:UA75_17820

Zeatin biosynthesis
1. delta2-isopentenyl-diphosphate:tRNA isopentenyltransferase, EC 2.5.1.75
   tRNA + DMAPP <-> tRNA containing 6-isopentenyladenosine + PPi  (cytosol)
   Genes: cjz:M635_05165

Glycosphingolipid biosynthesis - ganglio series
1. N-Acetyl-D-galactosaminyl-(N-acetylneuraminyl)-D-galactosyl-D- glucosylceramide N-acetylhexosaminohydrolase, EC 3.2.1.52
   GM2 + H2O <-> N-Acetyl-beta-D-galactosamine + GM3  (cytosol)
   Genes: gdj:Gdia_1396

Biosynthesis of ansamycins
1. 1-deoxy-1-imino-D-erythrose 4-phosphate synthase, EC 2.2.1.1
   Aminofructose 6-phosphate + ribose-5-phosphate <-> Iminoerythrose 4-phosphate + Sedoheptulose7-phosphate  (cytosol)
   Genes: cjz:M635_03915

S-methyl-5'-thioadenosine degradation III
1. S-Methyl-5'-Thioadenosine Amidohydrolase, EC 3.5.4.31
   H2O + H+ + 5-Methylthioadenosine <-> 5'-Deoxy-5'-methylthioinosine + NH3  (cytosol)
   Genes: mvn:Mevan_0800

Ascorbate and aldarate metabolism
1. L-ascorbate 6-phosphate lactonase, EC 3.1.1.-
   L-Ascorbate 6-phosphate + H2O <-> 3-keto-L-gulonate-6-phosphate  (cytosol)
   Genes: eft:M395_06845

beta-alanine biosynthesis II
1. Propionate--Coa Ligase, EC 6.2.1.1, 6.2.1.17
   ATP + CoA + Propionate -> Propionyl-CoA + PPi + AMP + H+  (cytosol)
   Genes: cje:Cj1537c

base-degraded thiamine salvage
1. 4-amino-5-aminomethyl-2-methylpyrimidine aminohydrolase, EC 3.5.99.2
   NH3 + Toxopyrimidine -> (4-amino-2-methylpyrimidin-5-yl)methanaminium + H2O + H+  (cytosol)
   Genes: cjz:M635_06545

molybdenum cofactor biosynthesis
1. ATP:molybdopterin adenylyltransferase, EC 2.7.7.75
   Molybdopterin + ATP <-> 5'-O-{[({[(5aR,8R,9aR)-2-amino-4-oxo-6-sulfanyl-7-sulfido-3,5,5a,8,9a,10-hexahydro-4H-pyrano[3,2-g]pteridin-8-yl]methoxy}phosphinato)oxy]phosphinato}adenosine + PPi  (cytosol)
   Genes: cje:Cj0725c
2. Adenylyl-Molybdopterin:Molybdate Molybdate Transferase (Amp-Forming), EC 2.10.1.1
   Molybdate + 5'-O-{[({[(5aR,8R,9aR)-2-amino-4-oxo-6-sulfanyl-7-sulfido-3,5,5a,8,9a,10-hexahydro-4H-pyrano[3,2-g]pteridin-8-yl]methoxy}phosphinato)oxy]phosphinato}adenosine + H+ <-> Mo-molybdopterin + H2O + AMP  (cytosol)
   Genes: pds:CAY62_06185 or cjz:M635_03290 or cji:CJSA_0812 or aai:AARI_04680 or fpl:Ferp_1948 or iva:Isova_2221

Fluorobenzoate degradation
1. 5-fluoromuconolactone lactonohydrolase, EC 3.1.1.45
   5-Fluoromuconolactone + H2O <-> F- + 2 H+ + Maleylacetate  (cytosol)
   Genes: xba:C7S18_18470
2. 4-fluoromuconolactone lactonohydrolase, EC 3.1.1.45
   4-Fluoromuconolactone + H2O <-> 2 H+ + F- + Maleylacetate  (cytosol)
   Genes: xba:C7S18_18470

Toluene degradation
1. Dienelactone Hydrolase, EC 3.1.1.45
   2-Chloro-5-methyl-cis-dienelactone + H2O <-> 2-Chloro-5-methylmaleylacetate + H+  (cytosol)
   Genes: xba:C7S18_18470
2. Dienelactone Hydrolase, EC 3.1.1.45
   3-Chloro-2-methylmaleylacetate + H+ -> 3-Chloro-2-methyldienelactone + H2O  (cytosol)
   Genes: xba:C7S18_18470

beta-Alanine metabolism
1. L-Aspartate 1-Carboxy-Lyase (Beta-Alanine-Forming), EC 4.1.1.11, 4.1.1.15
   L-Aspartate + H+ -> beta-Alanine + CO2  (cytosol)
   Genes: hey:MWE_1561 or cjz:M635_05780
2. Pantoate:Beta-Alanine Ligase (Amp-Forming), EC 6.3.2.1
   ATP + beta-Alanine + Pantoate -> PPi + AMP + 2 H+ + PAN  (cytosol)
   Genes: cjz:M635_05785

Tyrosine metabolism
1. 3-Fumarylpyruvate Fumarylhydrolase, EC 3.7.1.-, 3.7.1.20, 3.7.1.5
   3-Fumarylpyruvate + H2O -> Pyruvate + H+ + Fumarate  (cytosol)
   Genes: aqt:FN924_17550
2. 3,4-Dihydroxyphenylglycolaldehyde Reductase, EC 1.1.1.1
   3,4-Dihydroxymandelaldehyde + NADH + H+ <-> 3,4-Dihydroxyphenylethyleneglycol + NAD  (cytosol)
   Genes: plf:PANA5342_3314

Fatty Acid Degradation
1. Long-chain-fatty-acid:[acyl-carrier-protein] ligase (AMP-forming), EC 6.2.1.20
   Higher fatty acid + ATP + ACP <-> PPi + AMP + H+ + Acyl-[acyl-carrier protein]  (cytosol)
   Genes: cjz:M635_00155
2. primary_alcohol:NAD+ oxidoreductase, EC 1.1.1.1, 1.1.1.71
   1-Alcohol + NAD <-> RCHO + NADH + H+  (cytosol)
   Genes: plf:PANA5342_3314

Taurine and hypotaurine metabolism
1. Acetate Kinase (Ec:2.7.2.1), EC 2.7.2.15
   ATP + Acetate <-> ADP + Acetylphosphate  (cytosol)
   Genes: cjz:M635_07775
2. Acetyl-Coa:Phosphate Acetyltransferase, EC 2.3.1.8
   Phosphate + Acetyl-CoA <-> CoA + Acetylphosphate  (cytosol)
   Genes: cji:CJSA_0652

superpathway of (Kdo)2-lipid A biosynthesis
1. D-Arabinose-5-Phosphate Aldose-Ketose-Isomerase, EC 5.3.1.13
   D-Ribulose5-phosphate <-> D-Arabinose5-phosphate  (cytosol)
   Genes: cjz:M635_02895

Chloroalkane and chloroalkene degradation
1. Reduced Ferredoxin:Acetylene Oxidoreductase (Atp-Hydrolysing), EC 1.18.6.1
   Ethyne + H2O + ATP + H+ + Reducedferredoxin <-> Ethylene + ADP + Phosphate + Oxidizedferredoxin  (cytosol)
   Genes: ctyk:CTK_C16040 or mae:Maeo_0506
2. cis-3-Chloro-2-propene-1-ol:NAD+ oxidoreductase, EC 1.1.1.1
   cis-3-Chloro-2-propene-1-ol + NAD <-> cis-3-Chloroallyl aldehyde + NADH + H+  (cytosol)
   Genes: plf:PANA5342_3314

acetyl-CoA fermentation to butanoate II
1. (S)-3-Hydroxybutanoyl-CoA:NADP+ oxidoreductase, EC 1.1.1.157, 1.1.1.36
   3-Hydroxybutanoyl-CoA + NADP <-> Acetoacetyl-CoA + NADPH + H+  (cytosol)
   Genes: cjz:M635_02310

Naphthalene degradation
1. Alcohol:Nad+ Oxidoreductase, EC 1.1.1.1
   (2-Naphthyl)methanol + NAD <-> 2-Naphthaldehyde + NADH + H+  (cytosol)
   Genes: plf:PANA5342_3314
2. 1-Hydroxymethylnaphthalene:Nad+ Oxidoreductase, EC 1.1.1.1
   1-Naphthalenemethanol + NAD <-> 1-Naphthaldehyde + NADH + H+  (cytosol)
   Genes: plf:PANA5342_3314

Retinol metabolism
1. Retinol Dehydrogenase, EC 1.1.1.1, 1.1.1.105
   Retinol + NAD <-> Retinal + NADH + H+  (cytosol)
   Genes: plf:PANA5342_3314

Xylene degradation
1. 2-Hydroxy-5-Methyl-Cis,Cis-Muconate 2-Oxo-5-Methyl-Cis-Muconate Isomerase, EC 5.3.2.-
   2-Hydroxy-5-methyl-cis,cis-muconate <-> 2-Oxo-5-methyl-cis-muconate  (cytosol)
   Genes: cje:Cj0270

Butirosin and neomycin biosynthesis
1. FMN reductase, EC 1.5.1.-, 1.5.1.29, 1.5.1.38
   NADPH + FMN + H+ <-> NADP + FMNH2  (cytosol)
   Genes: arh:AHiyo8_35660

Sphingolipid metabolism
1. Acylneuraminyl hydrolase, EC 3.2.1.18
   Cerebroside + 5-acetamido-3,5-dideoxy-D-glycero-beta-D-galacto-non-2-ulopyranosonate <-> GM4 + H2O  (cytosol)
   Genes: avt:NCTC3438_00966

Phenylpropanoid biosynthesis
1. phenylacrylic acid decarboxylase, EC 4.1.1.-
   4-Coumarate + H+ -> 4-Vinylphenol + CO2  (cytosol)
   Genes: cjl:PJ17_03725
2. rxn02415, EC 4.1.1.-
   Caffeate + H+ -> 3,4-Dihydroxystyrene + CO2  (cytosol)
   Genes: cjl:PJ17_03725

L-lysine biosynthesis I
1. Dihydrodipicolinic Acid Synthase, EC 4.2.1.52
   Pyruvate + L-Aspartate4-semialdehyde -> 2 H2O + H+ + Dihydrodipicolinate  (cytosol)

indolmycin biosynthesis
1. rxn46162_c, EC 2.6.1.99
   Pyruvate + L-Tryptophan -> L-Alanine  (cytosol)

hydrogen sulfide biosynthesis II (mammalian)
1. rxn45238_c
   L-Cysteine <-> H2S + (2R)-2-azaniumyl-4-{[(2R)-2-azaniumyl-2-carboxylatoethyl]sulfanyl}butanoate  (cytosol)

superpathway of L-arginine, putrescine, and 4-aminobutanoate degradation
1. rxn41010_c, EC 6.3.1.11
   ATP + L-Glutamate + Putrescine -> ADP + Phosphate + H+  (cytosol)

archaetidylserine and archaetidylethanolamine biosynthesis
1. rxn45744_c
   (2S)-2,3-bis{[(3R,7R,11R)-3,7,11,15-tetramethylhexadecyl]oxy}propyl phosphate + 16 Oxidized-ferredoxins <-> 2,3-Bis-O-(geranylgeranyl)glycerol 1-phosphate + 16 H+ + 16 Reduced-ferredoxins  (cytosol)

pyridoxal 5'-phosphate biosynthesis II
1. Pyridoxal 5'-Phosphate Synthase (Glutamine Hydrolyzing), EC 4.3.3.6
   L-Glutamine + ribose-5-phosphate + Glyceraldehyde3-phosphate -> 3 H2O + Phosphate + Pyridoxal phosphate + L-Glutamate + H+  (cytosol)

superpathway of fatty acid biosynthesis initiation (E. coli)
1. rxn46596_c, EC 2.3.1.39
   Malonyl-CoA + ACP <-> CoA  (cytosol)

lovastatin biosynthesis
1. Acyl-Coa:Malonyl-Coa C-Acyltransferase (Decarboxylating, Oxoacyl- And Enoyl-Reducing, Thioester-Hydrolysing), EC 2.3.1.161
   11 NADPH + S-Adenosyl-L-methionine + Acetyl-CoA + 18 H+ + 8 Malonyl-CoA -> 6 H2O + 11 NADP + 9 CoA + 8 CO2 + S-Adenosyl-homocysteine + Dihydromonacolin L  (cytosol)